Purine metabolism in an organism that the file does not name
Subsystem of halo_keggmodel_1 (Halo-GEM), a genome-scale metabolic model of an organism that the file does not name. It holds 94 reactions and 88 genes.

1. ATP phosphohydrolase (R00086), EC 3.6.1.3, 3.6.1.5, 3.6.1.8, 3.6.1.15
   H2O + ATP → ADP + Orthophosphate  (system)
   Genes: g1114 or g3419 or g3347 or g2411 or g0271 or g3477
   Note: Included by getKEGGModelFromOrganism (using HMMs)

2. ATP diphosphohydrolase (diphosphate-forming); (R00087), EC 3.6.1.8, 3.6.1.9
   H2O + ATP → Diphosphate + AMP  (system)
   Genes: g0271
   Note: Included by getKEGGModelFromOrganism (using HMMs)

3. ATP diphosphate-lyase (cyclizing; 3',5'-cyclic-AMP-forming) (R00089), EC 4.6.1.1
   ATP → Diphosphate + 3',5'-Cyclic AMP  (system)
   Genes: g2727
   Note: Included by getKEGGModelFromOrganism (using HMMs)

4. adenosine 3',5'-phosphate 5'-nucleotidohydrolase (R00191), EC 3.1.4.17, 3.1.4.53
   H2O + 3',5'-Cyclic AMP → AMP  (system)
   Genes: g0470
   Note: Included by getKEGGModelFromOrganism (using HMMs)

5. ADP:ATP adenylyltransferase (R00126), EC 2.7.7.53
   ATP + ADP → Orthophosphate + P1,P4-Bis(5'-adenosyl)tetraphosphate  (system)
   Genes: g0684
   Note: Included by getKEGGModelFromOrganism (using HMMs)

6. P1,P4-bis(5'-adenosyl)-tetraphosphate nucleotidebisphosphohydrolase (R00125), EC 3.6.1.41
   H2O + P1,P4-Bis(5'-adenosyl)tetraphosphate → 2 ADP  (system)
   Genes: g0984
   Note: Included by getKEGGModelFromOrganism (using HMMs)

7. P1,P4-bis(5'-adenosyl)-tetraphosphate adenylohydrolase (R00184), EC 3.6.1.17, 3.6.1.61
   H2O + P1,P4-Bis(5'-adenosyl)tetraphosphate → ATP + AMP  (system)
   Genes: g0212 or g2996
   Note: Included by getKEGGModelFromOrganism (using HMMs)

8. ATP:AMP phosphotransferase (R00127), EC 2.7.4.3
   ATP + AMP ⇌ 2 ADP  (system)
   Genes: g3088 or g1134 or g3246 or g2287
   Note: Included by getKEGGModelFromOrganism (using HMMs)

9. AMP phosphoribohydrolase (R00182), EC 3.2.2.4
   H2O + AMP → D-Ribose 5-phosphate + Adenine  (system)
   Genes: g2332 or g3935
   Note: Included by getKEGGModelFromOrganism (using HMMs)

10. ATP:D-ribose-5-phosphate diphosphotransferase (R01049), EC 2.7.6.1
   ATP + D-Ribose 5-phosphate ⇌ AMP + 5-Phospho-alpha-D-ribose 1-diphosphate  (system)
   Genes: g3159
   Note: Included by getKEGGModelFromOrganism (using HMMs)

11. AMP:diphosphate phospho-D-ribosyltransferase (R00190), EC 2.4.2.7, 2.4.2.8
   Diphosphate + AMP ⇌ 5-Phospho-alpha-D-ribose 1-diphosphate + Adenine  (system)
   Genes: g3668 or g3683
   Note: Included by getKEGGModelFromOrganism (using HMMs)

12. 5-phosphoribosylamine:diphosphate phospho-alpha-D-ribosyltransferase (glutamate-amidating) (R01072), EC 2.4.2.14
   Diphosphate + L-Glutamate + 5-Phosphoribosylamine ⇌ H2O + L-Glutamine + 5-Phospho-alpha-D-ribose 1-diphosphate  (system)
   Genes: g3642
   Note: Included by getKEGGModelFromOrganism (using HMMs)

13. Xanthosine-5'-phosphate:L-glutamine amido-ligase (AMP-forming) (R01231), EC 6.3.5.2
   H2O + ATP + L-Glutamine + Xanthosine 5'-phosphate ⇌ Diphosphate + AMP + L-Glutamate + GMP  (system)
   Genes: g2742
   Note: Included by getKEGGModelFromOrganism (using HMMs)

14. 5'-Phosphoribosylformylglycinamide:L-glutamine amido-ligase (ADP-forming) (R04463), EC 6.3.5.3
   H2O + ATP + L-Glutamine + 5'-Phosphoribosyl-N-formylglycinamide ⇌ ADP + Orthophosphate + L-Glutamate + 2-(Formamido)-N1-(5'-phosphoribosyl)acetamidine  (system)
   Genes: g1179
   Note: Included by getKEGGModelFromOrganism (using HMMs)

15. 2-(Formamido)-N1-(5-phosphoribosyl)acetamidine cyclo-ligase (ADP-forming) (R04208), EC 6.3.3.1
   ATP + 2-(Formamido)-N1-(5'-phosphoribosyl)acetamidine ⇌ ADP + Orthophosphate + Aminoimidazole ribotide  (system)
   Genes: g3656
   Note: Included by getKEGGModelFromOrganism (using HMMs)

16. 5-amino-1-(5-phospho-D-ribosyl)imidazole:carbon-dioxide ligase (ADP-forming) (R07404), EC 6.3.4.18
   ATP + HCO3- + Aminoimidazole ribotide ⇌ ADP + Orthophosphate + 5-Carboxyamino-1-(5-phospho-D-ribosyl)imidazole  (system)
   Genes: g0745
   Note: Included by getKEGGModelFromOrganism (using HMMs)

17. 5-carboxyamino-1-(5-phospho-D-ribosyl)imidazole carboxymutase (R07405), EC 5.4.99.18
   5-Carboxyamino-1-(5-phospho-D-ribosyl)imidazole ⇌ 1-(5-Phospho-D-ribosyl)-5-amino-4-imidazolecarboxylate  (system)
   Genes: g0746
   Note: Included by getKEGGModelFromOrganism (using HMMs)

18. 1-(5-Phosphoribosyl)-5-amino-4-carboxyimidazole:L-aspartate ligase (ADP-forming) (R04591), EC 6.3.2.6
   ATP + L-Aspartate + 1-(5-Phospho-D-ribosyl)-5-amino-4-imidazolecarboxylate ⇌ ADP + Orthophosphate + 1-(5'-Phosphoribosyl)-5-amino-4-(N-succinocarboxamide)-imidazole  (system)
   Genes: g1165
   Note: Included by getKEGGModelFromOrganism (using HMMs)

19. 1-(5'-Phosphoribosyl)-5-amino-4-(N-succinocarboxamide)-imidazole AMP-lyase (R04559), EC 4.3.2.2
   1-(5'-Phosphoribosyl)-5-amino-4-(N-succinocarboxamide)-imidazole ⇌ Fumarate + 1-(5'-Phosphoribosyl)-5-amino-4-imidazolecarboxamide  (system)
   Genes: g3075
   Note: Included by getKEGGModelFromOrganism (using HMMs)

20. N6-(1,2-dicarboxyethyl)AMP AMP-lyase (fumarate-forming) (R01083), EC 4.3.2.2
   N6-(1,2-Dicarboxyethyl)-AMP ⇌ AMP + Fumarate  (system)
   Genes: g3075
   Note: Included by getKEGGModelFromOrganism (using HMMs)

21. 1-(5'-Phosphoribosyl)-5-amino-4-imidazolecarboxamide:pyrophosphate phosphoribosyltransferase (R04378), EC 2.4.2.7
   Diphosphate + 1-(5'-Phosphoribosyl)-5-amino-4-imidazolecarboxamide ⇌ 5-Phospho-alpha-D-ribose 1-diphosphate + 5-Amino-4-imidazolecarboxyamide  (system)
   Genes: g3668
   Note: Included by getKEGGModelFromOrganism (using HMMs)

22. IMP:diphosphate phospho-D-ribosyltransferase (R01132), EC 2.4.2.8
   Diphosphate + IMP ⇌ 5-Phospho-alpha-D-ribose 1-diphosphate + Hypoxanthine  (system)
   Genes: g1119 or g3683
   Note: Included by getKEGGModelFromOrganism (using HMMs)

23. GMP:diphosphate 5-phospho-alpha-D-ribosyltransferase (R01229), EC 2.4.2.7, 2.4.2.8, 2.4.2.22
   Diphosphate + GMP ⇌ 5-Phospho-alpha-D-ribose 1-diphosphate + Guanine  (system)
   Genes: g1119 or g3668 or g3683 or g3669
   Note: Included by getKEGGModelFromOrganism (using HMMs)

24. XMP:pyrophosphate phosphoribosyltransferase (R02142), EC 2.4.2.8, 2.4.2.22
   Diphosphate + Xanthosine 5'-phosphate ⇌ 5-Phospho-alpha-D-ribose 1-diphosphate + Xanthine  (system)
   Genes: g1119 or g3683 or g3669
   Note: Included by getKEGGModelFromOrganism (using HMMs)

25. Guanine aminohydrolase (R01676), EC 3.5.4.3
   H2O + Guanine ⇌ Ammonia + Xanthine  (system)
   Genes: g2278 or g3712
   Note: Included by getKEGGModelFromOrganism (using HMMs)

26. hypoxanthine:NAD+ oxidoreductase (R01768), EC 1.17.1.4
   H2O + NAD+ + Hypoxanthine ⇌ NADH + H+ + Xanthine  (system)
   Genes: g2279 or g3714 or g3715 or g2280
   Note: Included by getKEGGModelFromOrganism (using HMMs)

27. xanthine:NAD+ oxidoreductase (R02103), EC 1.17.1.4
   H2O + NAD+ + Xanthine ⇌ NADH + H+ + Urate  (system)
   Genes: g2279 or g3714 or g3715 or g2280
   Note: Included by getKEGGModelFromOrganism (using HMMs)

28. Xanthosine:orthophosphate ribosyltransferase (R02297), EC 2.4.2.1, 2.4.2.-
   Orthophosphate + Xanthosine ⇌ Xanthine + alpha-D-Ribose 1-phosphate  (system)
   Genes: g2888
   Note: Included by getKEGGModelFromOrganism (using HMMs)

29. D-Ribose 1,5-phosphomutase (R01057), EC 5.4.2.2, 5.4.2.7
   alpha-D-Ribose 1-phosphate ⇌ D-Ribose 5-phosphate  (system)
   Genes: g0542 or g2440 or g2889
   Note: Included by getKEGGModelFromOrganism (using HMMs)

30. adenosine:phosphate alpha-D-ribosyltransferase (R01561), EC 2.4.2.1
   Orthophosphate + Adenosine ⇌ Adenine + alpha-D-Ribose 1-phosphate  (system)
   Genes: g2888
   Note: Included by getKEGGModelFromOrganism (using HMMs)

31. Adenine aminohydrolase (R01244), EC 3.5.4.2
   H2O + Adenine ⇌ Ammonia + Hypoxanthine  (system)
   Genes: g3146 or g0741 or g3710
   Note: Included by getKEGGModelFromOrganism (using HMMs)

32. inosine:phosphate alpha-D-ribosyltransferase (R01863), EC 2.4.2.1, 2.4.2.15
   Orthophosphate + Inosine ⇌ Hypoxanthine + alpha-D-Ribose 1-phosphate  (system)
   Genes: g2888
   Note: Included by getKEGGModelFromOrganism (using HMMs)

33. Deoxyinosine:orthophosphate ribosyltransferase (R02748), EC 2.4.2.1, 2.4.2.4
   Orthophosphate + Deoxyinosine ⇌ Hypoxanthine + 2-Deoxy-D-ribose 1-phosphate  (system)
   Genes: g2888
   Note: Included by getKEGGModelFromOrganism (using HMMs)

34. Deoxyguanosine:orthophosphate ribosyltransferase (R01969), EC 2.4.2.1, 2.4.2.4
   Orthophosphate + Deoxyguanosine ⇌ Guanine + 2-Deoxy-D-ribose 1-phosphate  (system)
   Genes: g2888
   Note: Included by getKEGGModelFromOrganism (using HMMs)

35. guanosine:phosphate alpha-D-ribosyltransferase (R02147), EC 2.4.2.1, 2.4.2.15
   Orthophosphate + Guanosine ⇌ Guanine + alpha-D-Ribose 1-phosphate  (system)
   Genes: g2888
   Note: Included by getKEGGModelFromOrganism (using HMMs)

36. Deoxyadenosine:orthophosphate ribosyltransferase (R02557), EC 2.4.2.1
   Orthophosphate + Deoxyadenosine ⇌ Adenine + 2-Deoxy-D-ribose 1-phosphate  (system)
   Genes: g2888
   Note: Included by getKEGGModelFromOrganism (using HMMs)

37. 10-Formyltetrahydrofolate:5'-phosphoribosyl-5-amino-4-imidazolecarboxamide formyltransferase (R04560), EC 2.1.2.3
   10-Formyltetrahydrofolate + 1-(5'-Phosphoribosyl)-5-amino-4-imidazolecarboxamide ⇌ Tetrahydrofolate + 1-(5'-Phosphoribosyl)-5-formamido-4-imidazolecarboxamide  (system)
   Genes: g0083
   Note: Included by getKEGGModelFromOrganism (using HMMs)

38. 10-formyltetrahydrofolate:5'-phosphoribosylglycinamide formyltransferase (R04325), EC 2.1.2.2
   10-Formyltetrahydrofolate + 5'-Phosphoribosylglycinamide ⇌ Tetrahydrofolate + 5'-Phosphoribosyl-N-formylglycinamide  (system)
   Genes: g3655
   Note: Included by getKEGGModelFromOrganism (using HMMs)

39. IMP 1,2-hydrolase (decyclizing) (R01127), EC 2.1.2.3, 3.5.4.10
   H2O + IMP ⇌ 1-(5'-Phosphoribosyl)-5-formamido-4-imidazolecarboxamide  (system)
   Genes: g0083
   Note: Included by getKEGGModelFromOrganism (using HMMs)

40. ATP:GMP phosphotransferase (R00332), EC 2.7.4.8
   ATP + GMP ⇌ ADP + GDP  (system)
   Genes: g1860
   Note: Included by getKEGGModelFromOrganism (using HMMs)

41. guanosine 5'-monophosphate phosphohydrolase (R01227), EC 3.1.3.5
   H2O + GMP ⇌ Orthophosphate + Guanosine  (system)
   Genes: g0621 or g2184 or g1000
   Note: Included by getKEGGModelFromOrganism (using HMMs)

42. Xanthosine-5'-phosphate:ammonia ligase (AMP-forming) (R01230), EC 6.3.5.2
   ATP + Ammonia + Xanthosine 5'-phosphate ⇌ Diphosphate + AMP + GMP  (system)
   Genes: g2742
   Note: Included by getKEGGModelFromOrganism (using HMMs)

43. adenosine 5'-monophosphate phosphohydrolase (R00183), EC 3.1.3.5
   H2O + AMP ⇌ Orthophosphate + Adenosine  (system)
   Genes: g0621 or g2184 or g1000
   Note: Included by getKEGGModelFromOrganism (using HMMs)

44. ATP:adenosine 5'-phosphotransferase (R00185), EC 2.7.1.20, 2.7.1.74
   ATP + Adenosine ⇌ ADP + AMP  (system)
   Genes: g3614
   Note: Included by getKEGGModelFromOrganism (using HMMs)

45. ATP:pyruvate 2-O-phosphotransferase (R00200), EC 2.7.1.40
   ATP + Pyruvate ⇌ ADP + Phosphoenolpyruvate  (system)
   Genes: g3400 or g1087
   Note: Included by getKEGGModelFromOrganism (using HMMs)

46. GTP:pyruvate 2-O-phosphotransferase (R00430), EC 2.7.1.40
   Pyruvate + GTP ⇌ GDP + Phosphoenolpyruvate  (system)
   Genes: g3400 or g1087
   Note: Included by getKEGGModelFromOrganism (using HMMs)

47. dATP:pyruvate 2-O-phosphotransferase (R01138), EC 2.7.1.40
   Pyruvate + dATP ⇌ Phosphoenolpyruvate + dADP  (system)
   Genes: g3400 or g1087
   Note: Included by getKEGGModelFromOrganism (using HMMs)

48. dGTP:pyruvate 2-O-phosphotransferase (R01858), EC 2.7.1.40
   Pyruvate + dGTP ⇌ Phosphoenolpyruvate + dGDP  (system)
   Genes: g3400 or g1087
   Note: Included by getKEGGModelFromOrganism (using HMMs)

49. ATP:dGDP phosphotransferase (R01857), EC 2.7.4.6
   ATP + dGDP ⇌ ADP + dGTP  (system)
   Genes: g2611
   Note: Included by getKEGGModelFromOrganism (using HMMs)

50. 2'-Deoxyguanosine 5'-triphosphate diphosphohydrolase (R01855), EC 3.6.1.-
   H2O + dGTP → Diphosphate + dGMP  (system)
   Genes: g1918
   Note: Included by getKEGGModelFromOrganism (using HMMs)

51. ATP:deoxyguanosine 5'-phosphotransferase (R01967), EC 2.7.1.113
   ATP + Deoxyguanosine ⇌ ADP + dGMP  (system)
   Genes: g3614 or g2708
   Note: Included by getKEGGModelFromOrganism (using HMMs)

52. 2'-deoxyguanosine 5'-monophosphate phosphohydrolase (R01968), EC 3.1.3.5, 3.1.3.89
   H2O + dGMP ⇌ Orthophosphate + Deoxyguanosine  (system)
   Genes: g0621 or g2184 or g1000
   Note: Included by getKEGGModelFromOrganism (using HMMs)

53. ATP:dGMP phosphotransferase (R02090), EC 2.7.4.8, 2.7.4.12
   ATP + dGMP ⇌ ADP + dGDP  (system)
   Genes: g1860
   Note: Included by getKEGGModelFromOrganism (using HMMs)

54. 2'-Deoxyguanosine 5'-diphosphate:oxidized-thioredoxin 2'-oxidoreductase (R02019), EC 1.17.4.1
   H2O + Thioredoxin disulfide + dGDP ⇌ GDP + Thioredoxin  (system)
   Genes: g2066 or g0304 or g0303
   Note: Included by getKEGGModelFromOrganism (using HMMs)

55. 2'-Deoxyadenosine 5'-diphosphate:oxidized-thioredoxin 2'-oxidoreductase (R02017), EC 1.17.4.1
   H2O + dADP + Thioredoxin disulfide ⇌ ADP + Thioredoxin  (system)
   Genes: g2066 or g0304 or g0303
   Note: Included by getKEGGModelFromOrganism (using HMMs)

56. dGTP triphosphohydrolase (R01856), EC 3.1.5.1
   H2O + dGTP → Deoxyguanosine + Triphosphate  (system)
   Genes: g1971
   Note: Included by getKEGGModelFromOrganism (using HMMs)

57. GTP:formate 2'-oxidoreductase (R11633), EC 1.1.98.6
   GTP + Formate ⇌ H2O + CO2 + dGTP  (system)
   Genes: g0634
   Note: Included by getKEGGModelFromOrganism (using HMMs)

58. ATP:dADP phosphotransferase (R01137), EC 2.7.4.6
   ATP + dADP ⇌ ADP + dATP  (system)
   Genes: g2611
   Note: Included by getKEGGModelFromOrganism (using HMMs)

59. ATP:formate 2'-oxidoreductase (R11634), EC 1.1.98.6
   ATP + Formate ⇌ H2O + CO2 + dATP  (system)
   Genes: g0634
   Note: Included by getKEGGModelFromOrganism (using HMMs)

60. ATP:dAMP phosphotransferase (R01547), EC 2.7.4.3, 2.7.4.11
   ATP + dAMP ⇌ ADP + dADP  (system)
   Genes: g3088 or g1134 or g3246 or g2287
   Note: Included by getKEGGModelFromOrganism (using HMMs)

61. ATP:GDP phosphotransferase (R00330), EC 2.7.4.6
   ATP + GDP ⇌ ADP + GTP  (system)
   Genes: g2611
   Note: Included by getKEGGModelFromOrganism (using HMMs)

62. GTP diphosphohydrolase (diphosphate-forming); (R00426), EC 3.6.1.8, 3.6.1.-
   H2O + GTP → Diphosphate + GMP  (system)
   Genes: g1918 or g0271
   Note: Included by getKEGGModelFromOrganism (using HMMs)

63. ATP:GTP 3'-diphosphotransferase (R00429), EC 2.7.6.5
   ATP + GTP → AMP + Guanosine 3'-diphosphate 5'-triphosphate  (system)
   Genes: g0272 or g1858 or g1857
   Note: Included by getKEGGModelFromOrganism (using HMMs)

64. guanosine 3'-diphosphate 5'-triphosphate 5'-phosphohydrolase (R03409), EC 3.6.1.11, 3.6.1.40
   H2O + Guanosine 3'-diphosphate 5'-triphosphate ⇌ Orthophosphate + Guanosine 3',5'-bis(diphosphate)  (system)
   Genes: g2478
   Note: Included by getKEGGModelFromOrganism (using HMMs)

65. guanosine-3',5'-bis(diphosphate) 3'-diphosphohydrolase (R00336), EC 3.1.7.2
   H2O + Guanosine 3',5'-bis(diphosphate) ⇌ Diphosphate + GDP  (system)
   Genes: g1858 or g1857
   Note: Included by getKEGGModelFromOrganism (using HMMs)

66. GTP diphosphate-lyase (cyclizing; 3',5'-cyclic-GMP-forming) (R00434), EC 4.6.1.1, 4.6.1.2
   GTP → Diphosphate + 3',5'-Cyclic GMP  (system)
   Genes: g2727
   Note: Included by getKEGGModelFromOrganism (using HMMs)

67. ATP:IDP phosphotransferase (R00722), EC 2.7.4.6
   ATP + IDP ⇌ ADP + ITP  (system)
   Genes: g2611
   Note: Included by getKEGGModelFromOrganism (using HMMs)

68. Inosine 5'-triphosphate pyrophosphohydrolase (R00720), EC 3.6.1.8, 3.6.1.66, 3.6.1.-
   H2O + ITP → Diphosphate + IMP  (system)
   Genes: g1918 or g0271
   Note: Included by getKEGGModelFromOrganism (using HMMs)

69. inosine 5'-monophosphate phosphohydrolase (R01126), EC 3.1.3.5, 3.1.3.99
   H2O + IMP ⇌ Orthophosphate + Inosine  (system)
   Genes: g0621 or g2184 or g1000
   Note: Included by getKEGGModelFromOrganism (using HMMs)

70. IMP:NAD+ oxidoreductase (R01130), EC 1.1.1.205
   H2O + NAD+ + IMP ⇌ NADH + H+ + Xanthosine 5'-phosphate  (system)
   Genes: g2741
   Note: Included by getKEGGModelFromOrganism (using HMMs)

71. xanthosine 5'-phosphate phosphohydrolase (R02719), EC 3.1.3.5
   H2O + Xanthosine 5'-phosphate ⇌ Orthophosphate + Xanthosine  (system)
   Genes: g0621 or g2184 or g1000
   Note: Included by getKEGGModelFromOrganism (using HMMs)

72. IMP:L-aspartate ligase (GDP-forming) (R01135), EC 6.3.4.4
   GTP + L-Aspartate + IMP ⇌ Orthophosphate + GDP + N6-(1,2-Dicarboxyethyl)-AMP  (system)
   Genes: g0425
   Note: Included by getKEGGModelFromOrganism (using HMMs)

73. ADP-ribose ribophosphohydrolase (R01054), EC 3.6.1.13, 3.6.1.21, 3.6.1.53, 3.6.1.-
   H2O + ADP-ribose → AMP + D-Ribose 5-phosphate  (system)
   Genes: g0472 or g0622 or g3078
   Note: Included by getKEGGModelFromOrganism (using HMMs)

74. XTP pyrophosphohydrolase; (R02720), EC 3.6.1.66, 3.6.1.-
   H2O + XTP → Diphosphate + Xanthosine 5'-phosphate  (system)
   Genes: g1918
   Note: Included by getKEGGModelFromOrganism (using HMMs)

75. ATP:dIDP phosphotransferase (R03530), EC 2.7.4.6
   ATP + dIDP ⇌ ADP + dITP  (system)
   Genes: g2611
   Note: Included by getKEGGModelFromOrganism (using HMMs)

76. 2'-Deoxyinosine-5'-triphosphate pyrophosphohydrolase; (R03531), EC 3.6.1.66, 3.6.1.-
   H2O + dITP → Diphosphate + 2'-Deoxyinosine 5'-phosphate  (system)
   Genes: g1918
   Note: Included by getKEGGModelFromOrganism (using HMMs)

77. 2',3'-Cyclic AMP 3'-nucleotidohydrolase (R03537), EC 3.1.4.16
   H2O + 2',3'-Cyclic AMP → 3'-AMP  (system)
   Genes: g2184
   Note: Included by getKEGGModelFromOrganism (using HMMs)

78. adenosine 3'-phosphate phosphohydrolase (R01562), EC 3.1.3.6
   H2O + 3'-AMP → Orthophosphate + Adenosine  (system)
   Genes: g2184
   Note: Included by getKEGGModelFromOrganism (using HMMs)

79. 5-Phospho-D-ribosylamine:glycine ligase (ADP-forming) (R04144), EC 6.3.4.13
   ATP + Glycine + 5-Phosphoribosylamine ⇌ ADP + Orthophosphate + 5'-Phosphoribosylglycinamide  (system)
   Genes: g0687
   Note: Included by getKEGGModelFromOrganism (using HMMs)

80. 2',3'-Cyclic GMP 3'-nucleotidohydrolase (R05135), EC 3.1.4.16
   H2O + 2',3'-Cyclic GMP → Guanosine 3'-phosphate  (system)
   Genes: g2184
   Note: Included by getKEGGModelFromOrganism (using HMMs)

81. Guanosine 3'-phosphate phosphohydrolase (R02148), EC 3.1.3.6
   H2O + Guanosine 3'-phosphate → Orthophosphate + Guanosine  (system)
   Genes: g2184
   Note: Included by getKEGGModelFromOrganism (using HMMs)

82. Ureidoglycine aminohydrolase; (R05554), EC 3.5.3.26
   H2O + (S)-Ureidoglycine ⇌ Ammonia + (S)-Ureidoglycolate  (system)
   Genes: g1090
   Note: Included by getKEGGModelFromOrganism (using HMMs)

83. (S)-ureidoglycolate urea-lyase (glyoxylate-forming) (R00776), EC 4.3.2.3
   (S)-Ureidoglycolate ⇌ Glyoxylate + Urea  (system)
   Genes: g1089
   Note: Included by getKEGGModelFromOrganism (using HMMs)

84. Urea amidohydrolase (R00131), EC 3.5.1.5
   H2O + Urea ⇌ CO2 + 2 Ammonia  (system)
   Genes: g1696 or g1697 or g1698
   Note: Included by getKEGGModelFromOrganism (using HMMs)

85. 5-hydroxyisourate amidohydrolase (R06601), EC 3.5.2.17
   H2O + 5-Hydroxyisourate ⇌ 5-Hydroxy-2-oxo-4-ureido-2,5-dihydro-1H-imidazole-5-carboxylate  (system)
   Genes: g1097 or g3352 or g1574
   Note: Included by getKEGGModelFromOrganism (using HMMs)

86. 5-hydroxy-2-oxo-4-ureido-2,5-dihydro-1H-imidazole-5-carboxylate carboxy-lyase [(S)-allantoin-forming] (R06604), EC 4.1.1.97
   5-Hydroxy-2-oxo-4-ureido-2,5-dihydro-1H-imidazole-5-carboxylate ⇌ CO2 + (S)-Allantoin  (system)
   Genes: g1098 or g3368
   Note: Included by getKEGGModelFromOrganism (using HMMs)

87. (S)-allantoin amidohydrolase (R02425), EC 3.5.2.5
   H2O + (S)-Allantoin ⇌ Allantoate  (system)
   Genes: g1091
   Note: Included by getKEGGModelFromOrganism (using HMMs)

88. allantoin racemase (R03925), EC 5.1.99.3
   (S)-Allantoin ⇌ (R)(-)-Allantoin  (system)
   Genes: g1092
   Note: Included by getKEGGModelFromOrganism (using HMMs)

89. oxamate amidohydrolase (R11617), EC 3.5.1.126
   H2O + Oxamate ⇌ Ammonia + Oxalate  (system)
   Genes: g3105
   Note: Included by getKEGGModelFromOrganism (using HMMs)

90. ATP:adenylylsulfate 3'-phosphotransferase (R00509), EC 2.7.1.25
   ATP + Adenylyl sulfate ⇌ ADP + 3'-Phosphoadenylyl sulfate  (system)
   Genes: g0550 or g0468
   Note: Included by getKEGGModelFromOrganism (using HMMs)

91. ATP:sulfate adenylyltransferase (R00529), EC 2.7.7.4
   ATP + Sulfate ⇌ Diphosphate + Adenylyl sulfate  (system)
   Genes: g0469 or g0551 or g0550 or g0468
   Note: Included by getKEGGModelFromOrganism (using HMMs)

92. APS:ATP adenylyltransferase (R01618), EC 2.7.7.53
   ATP + Adenylyl sulfate → Sulfate + P1,P4-Bis(5'-adenosyl)tetraphosphate  (system)
   Genes: g0684
   Note: Included by getKEGGModelFromOrganism (using HMMs)

93. 2'-deoxyadenosine 5'-monophosphate phosphohydrolase (R02088), EC 3.1.3.5, 3.1.3.89
   H2O + dAMP ⇌ Orthophosphate + Deoxyadenosine  (system)
   Genes: g0621 or g2184 or g1000
   Note: Included by getKEGGModelFromOrganism (using HMMs)

94. ATP:deoxyadenosine 5'-phosphotransferase (R02089), EC 2.7.1.76
   ATP + Deoxyadenosine ⇌ ADP + dAMP  (system)
   Genes: g3614
   Note: Included by getKEGGModelFromOrganism (using HMMs)

Genes: g1114, g3419, g3347, g2411, g0271, g3477, g2727, g0984, g0684, g3088, g1134, g3246, g2287, g1696, g1697, g1698, g2332, g3935, g0621, g2184, g1000, g0212, g2996, g3614, g3668, g3683, g0470, g3400, g1087, g2611, g1860, g1858, g1857, g1918, g0272, g0550, g0468, g0469, g0551, g1089, g3159, g0472, g0622, g3078, g0542, g2440, g2889, g3642, g3075, g0083, g2741, g1119, g0425, g3669, g2742, g3146, g0741, g3710, g2888, g2278, g3712, g2279, g3714, g3715, g2280, g1971, g2708, g2066, g0304, g0303, g1091, g2478, g1092, g0687, g3656, g3655, g1179, g1165, g1090, g1097, g3352, g1574, g1098, g3368, g0745, g0746, g3105, g0634